One subsystem of Automatically generated from KEGG database (eljungqvist/eciGEL), a genome-scale metabolic model of an organism or community that the file does not name: 7 reactions and 3 genes.

1. 3-hydroxy-9,10-secoandrosta-1,3,5(10)-triene-9,17-dione,FMNH2:oxygen oxidoreductase, EC 1.14.14.12
   Oxygen + Reduced FMN + 3-Hydroxy-9,10-secoandrosta-1,3,5(10)-triene-9,17-dione + 0.000279077 prot_AKU26276.1 => H2O + FMN + H+ + 3,4-Dihydroxy-9,10-secoandrosta-1,3,5(10)-triene-9,17-dione  (cytosol)
   Genes: IB49_07205
   Note: Included by getKEGGModelForOrganism (using HMMs)

2. epiandrosterone:NAD+ oxidoreductase, EC 1.1.1.51
   NAD+ + Epiandrosterone + 0.297377 prot_AKU25230.1 => NADH + H+ + 5alpha-Androstane-3,17-dione  (cytosol)
   Genes: IB49_00335
   Note: Included by getKEGGModelForOrganism (using HMMs)

3. epiandrosterone:NAD+ oxidoreductase (reversible), EC 1.1.1.51
   NADH + H+ + 5alpha-Androstane-3,17-dione + 0.220471 prot_AKU25230.1 => NAD+ + Epiandrosterone  (cytosol)
   Genes: IB49_00335
   Note: Included by getKEGGModelForOrganism (using HMMs)

4. dehydroepiandrosterone:NAD+ oxidoreductase, EC 1.1.1.51
   NAD+ + Dehydroepiandrosterone + 0.0226336 prot_AKU25230.1 => NADH + H+ + 5-Androstene-3,17-dione  (cytosol)
   Genes: IB49_00335
   Note: Included by getKEGGModelForOrganism (using HMMs)

5. dehydroepiandrosterone:NAD+ oxidoreductase (reversible), EC 1.1.1.51
   NADH + H+ + 5-Androstene-3,17-dione + 0.406181 prot_AKU25230.1 => NAD+ + Dehydroepiandrosterone  (cytosol)
   Genes: IB49_00335
   Note: Included by getKEGGModelForOrganism (using HMMs)

6. 3-[(3aS,4S,7aS)-7a-methyl-1,5-dioxo-octahydro-1H-inden-4-yl]propanoate:CoA ligase (AMP-forming), EC 6.2.1.41
   ATP + CoA + 3-[(3aS,4S,7aS)-7a-Methyl-1,5-dioxo-octahydro-1H-inden-4-yl]propanoate + 0.0712802 prot_AKU27985.1 => Diphosphate + AMP + 3-[(3aS,4S,7aS)-7a-Methyl-1,5-dioxo-octahydro-1H-inden-4-yl]propanoyl-CoA  (cytosol)
   Genes: IB49_18355
   Note: Included by getKEGGModelForOrganism (using HMMs)

7. 3-[(3aS,4S,7aS)-7a-methyl-1,5-dioxo-octahydro-1H-inden-4-yl]propanoate:CoA ligase (AMP-forming) (reversible), EC 6.2.1.41
   Diphosphate + AMP + 3-[(3aS,4S,7aS)-7a-Methyl-1,5-dioxo-octahydro-1H-inden-4-yl]propanoyl-CoA + 2.66957 prot_AKU27985.1 => ATP + CoA + 3-[(3aS,4S,7aS)-7a-Methyl-1,5-dioxo-octahydro-1H-inden-4-yl]propanoate  (cytosol)
   Genes: IB49_18355
   Note: Included by getKEGGModelForOrganism (using HMMs)

Subsystem: Steroid degradation